Insect hormone biosynthesis in Shewanella sp. (strain MR-4)
Subsystem of Path2Models BMID000000141015, a genome-scale metabolic model of Shewanella sp. (strain MR-4). It holds 1 reaction.
The model assigns no subsystems; reactions are grouped by the KEGG pathway of their KEGG reaction, so a group may be only a fragment of its pathway. Arrows are two-way because the pipeline did not curate directions.

1. 2-trans,6-trans-farnesol:NADP+ 1-oxidoreductase (MNXR7098_i), EC 1.1.1.216
   H(+) + (2E,6E)-farnesal + NADPH ⇌ (2E,6E)-farnesol + NADP(+)  (intracellular)
   KEGG R03264